Cardiolipin Biosynthesis CL(8:0/i-12:0/15:0/i-17:0) (PW379989)

Organism: Homo sapiens
Category: Metabolic

Description:
Cardiolipin (CL) is an important component of the inner mitochondrial membrane where it constitutes about 20% of the total lipid composition. It is essential for the optimal function of numerous enzymes that are involved in mitochondrial energy metabolism (Wikipedia). Cardiolipin biosynthesis occurs mainly in the mitochondria, but there also exists an alternative synthesis route for CDP-diacylglycerol that takes place in the endoplasmic reticulum. This second route may supplement this pathway. All membrane-localized enzymes are coloured dark green in the image. First, dihydroxyacetone phosphate (or glycerone phosphate) from glycolysis is used by the cytosolic enzyme glycerol-3-phosphate dehydrogenase [NAD(+)] to synthesize sn-glycerol 3-phosphate. Second, the mitochondrial outer membrane enzyme glycerol-3-phosphate acyltransferase esterifies an acyl-group to the sn-1 position of sn-glycerol 3-phosphate to form 1-acyl-sn-glycerol 3-phosphate (lysophosphatidic acid or LPA). Third, the enzyme 1-acyl-sn-glycerol-3-phosphate acyltransferase converts LPA into phosphatidic acid (PA or 1,2-diacyl-sn-glycerol 3-phosphate) by esterifying an acyl-group to the sn-2 position of the glycerol backbone. PA is then transferred to the inner mitochondrial membrane to continue cardiolipin synthesis. Fourth, magnesium-dependent phosphatidate cytidylyltransferase catalyzes the conversion of PA into CDP-diacylglycerol. Fifth, CDP-diacylglycerol--glycerol-3-phosphate 3-phosphatidyltransferase synthesizes phosphatidylglycerophosphate (PGP). Sixth, phosphatidylglycerophosphatase and protein-tyrosine phosphatase dephosphorylates PGP to form phosphatidylglycerol (PG). Last, cardiolipin synthase catalyzes the synthesis of cardiolipin by transferring a phosphatidyl group from a second CDP-diacylglycerol to PG. It requires a divalent metal cation cofactor.

Reactions among these elements:
1. Dihydroxyacetone phosphate + NADH => Glycerol 3-phosphate + NAD; catalyst: Glycerol-3-phosphate dehydrogenase [NAD(+)], cytoplasmic (GPD1)
2. Octanoyl-CoA + Glycerol 3-phosphate => Coenzyme A + LysoPA(8:0/0:0); catalyst: Glycerol-3-phosphate acyltransferase (GPAM)
3. LysoPA(8:0/0:0) + Isododecanoyl-CoA => Coenzyme A + PA(8:0/i-12:0); catalyst: 1-Acyl-sn-glycerol-3-phosphate acyltransferase epsilon

Proteins:
Glycerol-3-phosphate dehydrogenase [NAD(+)], cytoplasmic (GPD1, P21695); 1-Acyl-sn-glycerol-3-phosphate acyltransferase epsilon (AGPAT5, Q9NUQ2); Phosphatidate cytidylyltransferase 2 (CDS2, O95674); CDP-diacylglycerol--glycerol-3-phosphate 3-phosphatidyltransferase, mitochondrial (PGS1, Q32NB8); Phosphatidylglycerophosphatase and protein-tyrosine phosphatase 1 (PTPMT1, Q8WUK0); Cardiolipin synthase (CRLS1, Q9UJA2); Glycerol-3-phosphate acyltransferase

Genes in the diagram:
GPAM

Metabolites:
Coenzyme A; Cytidine monophosphate; Cytidine triphosphate; Dihydroxyacetone phosphate; Glycerol 3-phosphate; Hydrogen Ion; Isododecanoyl-CoA; LysoPA(8:0/0:0); NAD; NADH; Octanoyl-CoA; PA(8:0/i-12:0); PG(16:0/16:0); Phosphate; Pyrophosphate; Water

References:
PMID 16678169, PMID 21173190, PMID 22409430, PMID 18238778, PMID 16460752